KBase model GCF_000009145.1: Streptomycin biosynthesis
Organism: Nitrosomonas europaea ATCC 19718
6 reactions and 7 genes.
The model file names no subsystems; reactions are grouped by the subsystem or pathway that their identifiers have in BiGG, VMH, KEGG or MetaCyc, so a group may be only a fragment of its pathway.

reaction | equation | compartment | EC | gene rule | PMID
rxn01675_c0: dTTP:alpha-D-glucose-1-phosphate thymidylyltransferase | Glucose-1-phosphate + TTP <-> PPi + dTDPglucose | cytosol | 2.7.7.24 | ALW85_RS03540 | -
rxn01997_c0: dTDPglucose 4,6-hydro-lyase | dTDPglucose -> H2O + dTDP-4-oxo-6-deoxy-D-glucose | cytosol | 4.2.1.46 | ALW85_RS02480 | -
rxn02000_c0: dTDP-4-dehydro-6-deoxy-D-glucose 3,5-epimerase | dTDP-4-oxo-6-deoxy-D-glucose <-> dTDP-4-oxo-L-rhamnose | cytosol | 5.1.3.13 | ALW85_RS03545 | -
rxn02003_c0: dTDP-6-deoxy-L-mannose:NADP+ 4-oxidoreductase | NADP + dTDP-rhamnose <-> NADPH + H+ + dTDP-4-oxo-L-rhamnose | cytosol | 1.1.1.133 | ALW85_RS05335 | -
rxn00883_c0: 1D-myo-Inositol 3-phosphate phosphohydrolase | H2O + Inositol 3-phosphate -> Phosphate + L-Inositol | cytosol | 3.1.3.25 | ALW85_RS10165 and ALW85_RS04080 | -
rxn00216_c0: ATP:D-glucose 6-phosphotransferase | ATP + D-Glucose <-> ADP + H+ + D-glucose-6-phosphate | cytosol | 2.7.1.1, 2.7.1.2 | ALW85_RS08820 | -

Genes: ALW85_RS03545, ALW85_RS02480, ALW85_RS03540, ALW85_RS10165, ALW85_RS04080, ALW85_RS08820, ALW85_RS05335